One subsystem of KBase model GCF_000723425.2, a genome-scale metabolic model of Mycobacterium marinum E11: 16 reactions and 12 genes.
The model file names no subsystems; reactions are grouped by the subsystem or pathway that their identifiers have in BiGG, VMH, KEGG or MetaCyc, so a group may be only a fragment of its pathway.

1. L-Tyrosine:2-oxoglutarate aminotransferase, EC 2.6.1.1, 2.6.1.5, 2.6.1.57
   2-Oxoglutarate + L-Tyrosine <=> L-Glutamate + p-hydroxyphenylpyruvate  (cytosol)
   Genes: MMARE11_RS02850 or (MMARE11_RS11450 and MMARE11_RS25510)

2. chorismate pyruvate-lyase (4-hydroxybenzoate-forming), EC 4.1.3.40
   Chorismate => Pyruvate + 4-Hydroxybenzoate  (cytosol)
   Genes: MMARE11_RS00460 and MMARE11_RS08250

3. all-trans-octaprenyl-diphosphate:4-hydroxybenzoate 3-octaprenyltransferase, EC 2.5.1.-, 2.5.1.39
   4-Hydroxybenzoate + Farnesylfarnesylgeraniol => PPi + H+ + 3-Octaprenyl-4-hydroxybenzoate  (cytosol)

4. 3-octaprenyl-4-hydroxybenzoate carboxy-lyase, EC 4.1.1.-
   H+ + 3-Octaprenyl-4-hydroxybenzoate => CO2 + 2-Octaprenylphenol  (cytosol)

5. rxn03394, EC 1.14.13.-
   NADPH + O2 + H+ + 2-Octaprenylphenol => H2O + NADP + 2-Octaprenyl-6-hydroxyphenol  (cytosol)
   Genes: MMARE11_RS04635

6. S-adenosyl-L-methionine:3-(all-trans-octaprenyl)benzene-1,2-diol 2-O-methyltransferase, EC 2.1.1.222
   S-Adenosyl-L-methionine + 2-Octaprenyl-6-hydroxyphenol => S-Adenosyl-homocysteine + H+ + 2-Octaprenyl-6-methoxyphenol  (cytosol)

7. Chorismate hydroxymutase, EC 5.4.4.2, 5.4.99.6
   Chorismate <=> Isochorismate  (cytosol)
   Genes: MMARE11_RS06455

8. 2-succinyl-5-enolpyruvyl-6-hydroxy-3-cyclohexene-1-carboxylate synthase, EC 2.2.1.9
   2-Oxoglutarate + H+ + Isochorismate => CO2 + 2-Succinyl-5-enolpyruvyl-6-hydroxy-3-cyclohexene-1-carboxylate  (cytosol)
   Genes: menD [MMARE11_RS04220]

9. 2-succinyl-6-hydroxy-2,4-cyclohexadiene-1-carboxylate synthase, EC 4.2.99.20
   2-Succinyl-5-enolpyruvyl-6-hydroxy-3-cyclohexene-1-carboxylate => Pyruvate + SHCHC  (cytosol)
   Genes: MMARE11_RS04215

10. (1R,6R)-6-hydroxy-2-succinylcyclohexa-2,4-diene-1-carboxylate hydrolyase (2-succinylbenzoate-forming), EC 4.2.1.113
   SHCHC => H2O + Succinylbenzoate  (cytosol)
   Genes: MMARE11_RS04210

11. O-Succinylbenzoate:CoA ligase (AMP-forming), EC 6.2.1.26
   ATP + CoA + Succinylbenzoate => PPi + AMP + H+ + Succinylbenzoyl-CoA  (cytosol)
   Genes: menE [MMARE11_RS04155]

12. O-Succinylbenzoyl-CoA 1,4-dihydroxy-2-naphthoate-lyase, EC 4.1.3.36
   Succinylbenzoyl-CoA => CoA + 1-4-Dihydroxy-2-naphthoate  (cytosol)
   Genes: MMARE11_RS04190

13. 4-(2-carboxyphenyl)-4-oxobutanoyl-CoA dehydratase (cyclizing), EC 4.1.3.36
   H+ + Succinylbenzoyl-CoA => H2O + 1,4-Dihydroxy-2-naphthoyl-CoA  (cytosol)
   Genes: MMARE11_RS04190

14. rxn03397_c0, EC 2.1.1.201
   S-Adenosyl-L-methionine + 2-Octaprenyl-6-methoxy-1,4-benzoquinone => S-Adenosyl-homocysteine + H+ + 2-Octaprenyl-3-methyl-6-methoxy-1,4-benzoquinone  (cytosol)

15. 2-Octaprenyl-3-methyl-6-methoxy-1,4-benzoquinone ,NADPH2:oxygen oxidoreductase, EC 1.14.13.-
   NADPH + O2 + H+ + 2-Octaprenyl-3-methyl-6-methoxy-1,4-benzoquinone => H2O + NADP + 2-Octaprenyl-3-methyl-5-hydroxy-6-methoxy-1,4-benzoquinone  (cytosol)

16. 3-demethylubiquinone-9 3-o-methyltransferase, EC 2.1.1.64
   S-Adenosyl-L-methionine + 2-Octaprenyl-3-methyl-5-hydroxy-6-methoxy-1,4-benzoquinone => S-Adenosyl-homocysteine + H+ + Ubiquinone-8  (cytosol)

Genes: MMARE11_RS04190, MMARE11_RS04215, MMARE11_RS02850, MMARE11_RS11450, MMARE11_RS25510, MMARE11_RS00460, MMARE11_RS08250, menD, MMARE11_RS04635, menE, MMARE11_RS06455, MMARE11_RS04210

Subsystem: Ubiquinone and other terpenoid-quinone biosynthesis